Quinone biosynthesis in Saccharomyces cerevisiae S288C
Subsystem of iFF708 (Sophlechim/Modelagem-in-silico-de-plataformas-microbianas-em-escala-gen-mica), a genome-scale metabolic model of Saccharomyces cerevisiae S288C. It holds 14 reactions and 12 genes.

1. 2-octaprenyl-6-methoxyphenol hydroxylase, EC 1.14.13.-
   2-nonaprenyl-6-methoxyphenol_C52H80O2 + oxygen => 2-nonaprenyl-6-methoxy-1,4-benzoquinone  (mitochondrion)

2. Ubiquinone biosynthesis methyltransferase COQ5, mitochondrial, EC 2.1.1.-
   2-nonaprenyl-6-methoxy-1,4-benzoquinone + S-adenosyl-L-methionine_C15H22N6O5S => 2-nonaprenyl-3-methyl-6-methoxy-1,4-benzoquinone + S-adenosyl-L-homocysteine_C14H20N6O5S  (mitochondrion)
   Genes: COQ5 [YML110C]

3. Ubiquinone biosynthesis monooxygenase COQ6, EC 1.14.13.-
   2-nonaprenyl-3-methyl-6-methoxy-1,4-benzoquinone + oxygen => 3-demethylubiquinone-9_C53H80O4  (mitochondrion)
   Genes: COQ6 [YGR255C]

4. Hexaprenyldihydroxybenzoate methyltransferase, mitochondrial, EC 2.1.1.114
   S-adenosyl-L-methionine_C15H22N6O5S + 3-demethylubiquinone-9_C53H80O4 => S-adenosyl-L-homocysteine_C14H20N6O5S + ubiquinols_C14H20O4  (mitochondrion)
   Genes: COQ3 [YOL096C]

5. Anthranilate synthase component 1, EC 4.1.3.27
   chorismate_C10H10O6 => 4-hydroxybenzoate_C7H6O3 + pyruvate_C3H4O3  (cytosol)
   Genes: TRP2 [YER090W]

6. Geranylgeranyl transferase type-2 subunit beta, EC 2.5.1.60
   4-hydroxybenzoate_C7H6O3 + all-trans-nonaprenyl diphosphate_C45H76O7P2 => 3-nonaprenyl-4-hydroxybenzoate_C52H78O3 + diphosphate_H4O7P2  (cytosol)
   Genes: BET2 [YPR176C]

7. Phenylacrylic acid decarboxylase, EC 4.1.1.-
   3-nonaprenyl-4-hydroxybenzoate_C52H78O3 => 2-nonaprenylphenol + CO2_CO2  (cytosol)
   Genes: PAD1 [YDR538W]

8. 2-octaprenylphenol hydroxylase, EC 1.13.14.-
   2-nonaprenylphenol + oxygen => 2-nonaprenyl-6-hydroxyphenol  (cytosol)

9. Protoheme IX farnesyltransferase, mitochondrial, EC 2.5.1.-
   4-hydroxybenzoate_C7H6O3 + all-trans-nonaprenyl diphosphate_C45H76O7P2 => 3-nonaprenyl-4-hydroxybenzoate_C52H78O3 + diphosphate_H4O7P2  (cytosol)
   Genes: COX10 [YPL172C]

10. Para-hydroxybenzoate--polyprenyltransferase, mitochondrial, EC 2.5.1.-
   4-hydroxybenzoate_C7H6O3 + all-trans-nonaprenyl diphosphate_C45H76O7P2 => 3-nonaprenyl-4-hydroxybenzoate_C52H78O3 + diphosphate_H4O7P2  (cytosol)
   Genes: COQ2 [YNR041C]

11. Hexaprenyl pyrophosphate synthetase, mitochondrial, EC 2.5.1.-
   4-hydroxybenzoate_C7H6O3 + all-trans-nonaprenyl diphosphate_C45H76O7P2 => 3-nonaprenyl-4-hydroxybenzoate_C52H78O3 + diphosphate_H4O7P2  (cytosol)
   Genes: COQ1 [YBR003W]

12. Cis-prenyltransferase, EC 2.5.1.-
   4-hydroxybenzoate_C7H6O3 + all-trans-nonaprenyl diphosphate_C45H76O7P2 => 3-nonaprenyl-4-hydroxybenzoate_C52H78O3 + diphosphate_H4O7P2  (cytosol)
   Genes: SRT1 [YMR101C]

13. Dehydrodolichyl diphosphate synthetase, EC 2.5.1.-
   4-hydroxybenzoate_C7H6O3 + all-trans-nonaprenyl diphosphate_C45H76O7P2 => 3-nonaprenyl-4-hydroxybenzoate_C52H78O3 + diphosphate_H4O7P2  (cytosol)
   Genes: RER2 [YBR002C]

14. Protein farnesyltransferase subunit beta, EC 2.5.1.58
   4-hydroxybenzoate_C7H6O3 + all-trans-nonaprenyl diphosphate_C45H76O7P2 => 3-nonaprenyl-4-hydroxybenzoate_C52H78O3 + diphosphate_H4O7P2  (cytosol)
   Genes: RAM1 [YDL090C]

Genes: BET2, COX10, COQ6, COQ5, COQ3, COQ2, COQ1, PAD1, SRT1, RER2, RAM1, TRP2